Carbon fixation in photosynthetic organisms in Candidatus Carsonella ruddii PC isolate NHV
Subsystem of Path2Models BMID000000142155, a genome-scale metabolic model of Candidatus Carsonella ruddii PC isolate NHV. It holds 3 reactions and 2 genes.
The model assigns no subsystems; reactions are grouped by the KEGG pathway of their KEGG reaction, so a group may be only a fragment of its pathway. Arrows are two-way because the pipeline did not curate directions.

- sedoheptulose 7-phosphate(2-) + D-glyceraldehyde 3-phosphate <-> D-xylulose 5-phosphate(2-) + D-ribose 5-phosphate in the intracellular. Sedoheptulose-7-phosphate:D-glyceraldehyde-3-phosphate glycolaldehyde transferase (EC 2.2.1.1), encoded by A357_013.
- D-xylulose 5-phosphate(2-) <-> D-ribulose 5-phosphate(2-) in the intracellular. D-Ribulose-5-phosphate 3-epimerase (EC 5.1.3.1), encoded by A357_093.
- D-xylulose 5-phosphate(2-) + D-erythrose 4-phosphate(2-) <-> D-glyceraldehyde 3-phosphate + beta-D-fructofuranose 6-phosphate(2-) in the intracellular. D-Fructose 6-phosphate:D-glyceraldehyde-3-phosphate glycolaldehyde transferase (EC 2.2.1.1), encoded by A357_013.